Glycosphingolipid biosynthesis-ganglio series in Homo sapiens
Subsystem of blankName (saracardoso/Metabolic_Models), a genome-scale metabolic model of Homo sapiens. It holds 32 reactions and 24 genes.

1. MAR00815, EC 2.4.1.92
   LacCer pool + UDP-N-acetyl-D-galactosamine → GA2 + H+ + UDP  (cytosol)
   Genes: B4GALNT1
   KEGG R05938; MetaNetX MNXR108205

2. MAR00816, EC 2.4.1.62
   GA2 + UDP-galactose → GA1 + H+ + UDP  (cytosol)
   Genes: B3GALT4
   KEGG R05956; MetaNetX MNXR109323

3. MAR00817, EC 2.4.99.4
   CMP-N-acetylneuraminate + GA1 → CMP + GM1b + H+  (cytosol)
   Genes: ST3GAL1 or ST3GAL4 or ST3GAL2
   KEGG R05957; MetaNetX MNXR109963 Closed in the default model.

4. MAR00822, EC 2.4.99.-
   CMP-N-acetylneuraminate + GM1b → CMP + GD1c + H+  (cytosol)
   Genes: ST8SIA5
   KEGG R05958; MetaNetX MNXR104587 Closed in the default model.

5. MAR00823, EC 2.4.99.-, 2.4.99.7
   CMP-N-acetylneuraminate + GM1b → CMP + GD1a + H+  (cytosol)
   Genes: ST6GALNAC5 or ST6GALNAC4 or ST6GALNAC6 or ST6GALNAC3
   KEGG R05959; MetaNetX MNXR109964 Closed in the default model.

6. MAR00838, EC 3.2.1.18
   GD1a + H2O → GM1 + N-acetylneuraminate  (cytosol)
   Genes: NEU2 or NEU3 or NEU4 or NEU1
   KEGG R06253; MetaNetX MNXR109025 Closed in the default model.

7. MAR00830, EC 3.2.1.23
   GM1 + H2O → galactose + GM2  (cytosol)
   Genes: LCT and GLB1L and GLB1 and TMPPE
   KEGG R06010; MetaNetX MNXR109012, MNXR124157 Closed in the default model.

8. MAR00828, EC 3.2.1.52
   GM2 + H2O → GM3 + N-acetylgalactosamine  (cytosol)
   Genes: HEXB or HEXD or HEXA
   KEGG R06004; MetaNetX MNXR108983 Closed in the default model.

9. MAR00825, EC 3.2.1.18
   GM3 + H2O → LacCer pool + N-acetylneuraminate  (cytosol)
   Genes: NEU2 or NEU3 or NEU4 or NEU1
   KEGG R05999; MetaNetX MNXR108206

10. MAR00824, EC 2.4.99.9
   CMP-N-acetylneuraminate + LacCer pool → CMP + GM3 + H+  (cytosol)
   Genes: ST3GAL5
   KEGG R05937; MetaNetX MNXR108203

11. MAR00827, EC 2.4.1.92
   GM3 + UDP-N-acetyl-D-galactosamine → GM2 + H+ + UDP  (cytosol)
   Genes: B4GALNT1
   KEGG R05939; MetaNetX MNXR108982 Closed in the default model.

12. MAR00829, EC 2.4.1.62
   GM2 + UDP-galactose → GM1 + H+ + UDP  (cytosol)
   Genes: B3GALT4
   KEGG R05941; MetaNetX MNXR109010 Closed in the default model.

13. MAR00837, EC 2.4.99.4
   CMP-N-acetylneuraminate + GM1 → CMP + GD1a + H+  (cytosol)
   Genes: ST3GAL1 or ST3GAL4 or ST3GAL2
   KEGG R05942; MetaNetX MNXR109023 Closed in the default model.

14. MAR00839, EC 2.4.99.-
   CMP-N-acetylneuraminate + GD1a → CMP + GT1a + H+  (cytosol)
   Genes: ST8SIA5
   KEGG R05943; MetaNetX MNXR109029 Closed in the default model.

15. MAR00854, EC 2.4.99.8
   CMP-N-acetylneuraminate + GT1a → CMP + GQ1b + H+  (cytosol)
   Genes: ST8SIA1
   KEGG R05995; MetaNetX MNXR109325 Closed in the default model.

16. MAR00847, EC 3.2.1.18
   GQ1b + H2O → GT1b + N-acetylneuraminate  (cytosol)
   Genes: NEU2 or NEU3 or NEU4 or NEU1
   KEGG R05996; MetaNetX MNXR109327

17. MAR00845, EC 3.2.1.18
   GT1b + H2O → GD1b + N-acetylneuraminate  (cytosol)
   Genes: NEU2 or NEU3 or NEU4 or NEU1
   KEGG R05998; MetaNetX MNXR109328 Closed in the default model.

18. MAR00844, EC 2.4.99.4
   CMP-N-acetylneuraminate + GD1b → CMP + GT1b + H+  (cytosol)
   Genes: ST3GAL1 or ST3GAL4 or ST3GAL2
   KEGG R05949; MetaNetX MNXR104548 Closed in the default model.

19. MAR00846, EC 2.4.99.-
   CMP-N-acetylneuraminate + GT1b → CMP + GQ1b + H+  (cytosol)
   Genes: ST8SIA5
   KEGG R05950; MetaNetX MNXR109326 Closed in the default model.

20. MAR00848, EC 2.4.99.-
   CMP-N-acetylneuraminate + GT1b → CMP + GQ1balpha + H+  (cytosol)
   Genes: ST6GALNAC6
   KEGG R05951; MetaNetX MNXR104575

21. MAR00853, EC 2.4.99.8
   CMP-N-acetylneuraminate + GD1a → CMP + GT1b + H+  (cytosol)
   Genes: ST8SIA1
   KEGG R06000; MetaNetX MNXR109030 Closed in the default model.

22. MAR00852, EC 2.4.99.8
   CMP-N-acetylneuraminate + GM1 → CMP + GD1b + H+  (cytosol)
   Genes: ST8SIA1
   KEGG R06005; MetaNetX MNXR109024

23. MAR00850, EC 3.2.1.18
   GM2 + H2O → GA2 + N-acetylneuraminate  (cytosol)
   Genes: NEU2 or NEU3 or NEU4 or NEU1
   KEGG R06012; MetaNetX MNXR109013 Closed in the default model.

24. MAR00821, EC 3.2.1.52
   GA2 + H2O → LacCer pool + N-acetylgalactosamine  (cytosol)
   Genes: HEXB or HEXD or HEXA
   KEGG R06001; MetaNetX MNXR108207 Closed in the default model.

25. MAR00849, EC 2.4.99.9
   CMP-N-acetylneuraminate + GA2 → CMP + GM2 + H+  (cytosol)
   Genes: ST6GALNAC2 or ST3GAL5
   KEGG R06007; MetaNetX MNXR109009 Closed in the default model.

26. MAR00851, EC 2.4.99.8
   CMP-N-acetylneuraminate + GM2 → CMP + GD2 + H+  (cytosol)
   Genes: ST8SIA1
   KEGG R06009; MetaNetX MNXR109011 Closed in the default model.

27. MAR00843, EC 2.4.1.62
   GD2 + UDP-galactose → GD1b + H+ + UDP  (cytosol)
   Genes: B3GALT4
   KEGG R05948; MetaNetX MNXR96162 Closed in the default model.

28. MAR00841, EC 2.4.99.8
   CMP-N-acetylneuraminate + GM3 → CMP + GD3 + H+  (cytosol)
   Genes: ST8SIA1
   KEGG R05940; MetaNetX MNXR108981 Closed in the default model.

29. MAR00842, EC 2.4.1.92
   GD3 + UDP-N-acetyl-D-galactosamine → GD2 + H+ + UDP  (cytosol)
   Genes: B4GALNT1
   KEGG R05946; MetaNetX MNXR99981 Closed in the default model.

30. MAR00855, EC 2.4.99.8, 2.4.99.-
   CMP-N-acetylneuraminate + GD3 → CMP + GT3 + H+  (cytosol)
   Genes: ST8SIA5 or ST8SIA1
   KEGG R05947; MetaNetX MNXR109961 Closed in the default model.

31. MAR00819, EC 3.2.1.23
   GA1 + H2O → GA2 + galactose  (cytosol)
   Genes: LCT and GLB1L and GLB1 and TMPPE
   KEGG R05994; MetaNetX MNXR109324 Closed in the default model.

32. MAR00820, EC 2.4.99.9
   CMP-N-acetylneuraminate + GA1 → CMP + GM1 + H+  (cytosol)
   Genes: ST3GAL5
   KEGG R06003; MetaNetX MNXR109022